SRR9274623.asm1 (Gibbons-Lab/2021_microbiome_course_data): Purine and Pyrimidine Biosynthesis
Organism: an organism or community that the file does not name
29 reactions and 31 genes.
The model file names no subsystems; reactions are grouped by the subsystem or pathway that their identifiers have in BiGG, VMH, KEGG or MetaCyc, so a group may be only a fragment of its pathway.

1. Adenylosuccinate synthase (ADSS), EC 6.3.4.4
   L-Aspartate + GTP + IMP => N6-(1,2-Dicarboxyethyl)-AMP + GDP + 2 H+ + Phosphate  (cytosol)
   Genes: k141_30_74

2. Adenylsuccinate lyase (ADSL1r), EC 4.3.2.2
   N6-(1,2-Dicarboxyethyl)-AMP <=> AMP + Fumarate  (cytosol)
   Genes: k141_14_120 or k141_33_87

3. Adenylosuccinate lyase (ADSL2r), EC 4.3.2.2
   (S)-2-[5-Amino-1-(5-phospho-D-ribosyl)imidazole-4-carboxamido]succinate <=> 5-Amino-1-(5-Phospho-D-ribosyl)imidazole-4-carboxamide + Fumarate  (cytosol)
   Genes: k141_14_120 or k141_33_87

4. Phosphoribosylaminoimidazolecarboxamide formyltransferase (AICART), EC 2.1.2.3
   10-Formyltetrahydrofolate + 5-Amino-1-(5-Phospho-D-ribosyl)imidazole-4-carboxamide <=> 5-Formamido-1-(5-phospho-D-ribosyl)imidazole-4-carboxamide + 5,6,7,8-Tetrahydrofolate  (cytosol)
   Genes: k141_13_216

5. IMP cyclohydrolase (IMPC), EC 2.1.2.3, 3.5.4.10
   H2O + IMP <=> 5-Formamido-1-(5-phospho-D-ribosyl)imidazole-4-carboxamide  (cytosol)
   Genes: k141_13_216

6. Phosphoribosylglycinamide formyltransferase (GARFT), EC 2.1.2.2
   10-Formyltetrahydrofolate + N1-(5-Phospho-D-ribosyl)glycinamide <=> N2-Formyl-N1-(5-phospho-D-ribosyl)glycinamide + H+ + 5,6,7,8-Tetrahydrofolate  (cytosol)
   Genes: k141_14_150 or k141_14_156 or k141_14_157

7. Phosphoribosylformylglycinamidine synthase (PRFGS), EC 6.3.5.3
   ATP + N2-Formyl-N1-(5-phospho-D-ribosyl)glycinamide + L-Glutamine + H2O => ADP + 2-(Formamido)-N1-(5-phospho-D-ribosyl)acetamidine + L-Glutamate + 2 H+ + Phosphate  (cytosol)
   Genes: k141_14_152

8. Phosphoribosylaminoimidazole synthase (PRAIS), EC 6.3.3.1
   ATP + 2-(Formamido)-N1-(5-phospho-D-ribosyl)acetamidine => ADP + 5-amino-1-(5-phospho-D-ribosyl)imidazole + H+ + Phosphate  (cytosol)
   Genes: k141_14_156 or k141_14_157

9. Phosphoribosylaminoimidazole carboxylase (AIRC2), EC 6.3.4.18
   5-amino-1-(5-phospho-D-ribosyl)imidazole + ATP + Bicarbonate => 5-phosphoribosyl-5-carboxyaminoimidazole + ADP + H+ + Phosphate  (cytosol)
   Genes: k141_14_160 or k141_14_161

10. Phosphoribosylaminoimidazole carboxylase (mutase rxn) (AIRC3), EC 5.4.99.18
   5-amino-1-(5-phospho-D-ribosyl)imidazole-4-carboxylate <=> 5-phosphoribosyl-5-carboxyaminoimidazole  (cytosol)
   Genes: k141_14_161

11. Fumarate dependent DHORD (DHORDfum), EC 1.3.98.1
   (S)-Dihydroorotate + Fumarate => Orotate + Succinate  (cytosol)
   Genes: k141_24_38

12. Orotate phosphoribosyltransferase (ORPT), EC 2.4.2.10
   Orotidine 5'-phosphate + Diphosphate <=> Orotate + 5-Phospho-alpha-D-ribose 1-diphosphate  (cytosol)
   Genes: k141_13_171

13. Glutamine phosphoribosyldiphosphate amidotransferase (GLUPRT), EC 2.4.2.14
   L-Glutamine + H2O + 5-Phospho-alpha-D-ribose 1-diphosphate => L-Glutamate + Diphosphate + 5-Phospho-beta-D-ribosylamine  (cytosol)
   Genes: k141_14_155

14. Phosphoribosylglycinamide synthase (PRAGSr), EC 6.3.4.13
   ATP + Glycine + 5-Phospho-beta-D-ribosylamine <=> ADP + N1-(5-Phospho-D-ribosyl)glycinamide + H+ + Phosphate  (cytosol)
   Genes: k141_14_156 or k141_14_157

15. GAR transformylase-T (GART), EC 2.1.2.-
   ATP + Formate + N1-(5-Phospho-D-ribosyl)glycinamide => ADP + N2-Formyl-N1-(5-phospho-D-ribosyl)glycinamide + H+ + Phosphate  (cytosol)
   Genes: k141_14_150

16. Aspartate carbamoyltransferase (ASPCT), EC 2.1.3.2
   L-Aspartate + Carbamoyl phosphate => N-Carbamoyl-L-aspartate + H+ + Phosphate  (cytosol)
   Genes: k141_13_165 or k141_14_139

17. Dihydroorotase (DHORTS), EC 3.5.2.3
   (S)-Dihydroorotate + H2O <=> N-Carbamoyl-L-aspartate + H+  (cytosol)
   Genes: k141_13_165 or k141_13_167

18. CTP synthase (glutamine) (CTPS2), EC 6.3.4.2
   ATP + L-Glutamine + H2O + UTP => ADP + CTP + L-Glutamate + 2 H+ + Phosphate  (cytosol)
   Genes: k141_13_112

19. Dihydoorotic acid dehydrogenase (quinone8) (DHORD2)
   (S)-Dihydroorotate + Ubiquinone-8 => Orotate + Ubiquinol-8  (cytosol)
   Genes: k141_13_170 or k141_24_38

20. Dihydroorotic acid (menaquinone-8) (DHORD5)
   (S)-Dihydroorotate + Menaquinone 8 => Menaquinol 8 + Orotate  (cytosol)
   Genes: k141_13_170 or k141_24_38 or (k141_13_169 and k141_13_170)

21. Dihydoorotic acid dehydrogenase  irreversible (DHORDi), EC 1.3.99.11
   (S)-Dihydroorotate + O2 => Hydrogen peroxide + Orotate  (cytosol)
   Genes: k141_13_170

22. IMP dehydrogenase (IMPD), EC 1.1.1.205
   H2O + IMP + NAD+ => H+ + NADH + Xanthosine 5'-phosphate  (cytosol)
   Genes: k141_13_182 or k141_14_225 or (k141_13_182 and k141_14_225)

23. GMP synthase (GMPS), EC 6.3.5.2
   ATP + Ammonium + Xanthosine 5'-phosphate => AMP + GMP + 2 H+ + Diphosphate  (cytosol)
   Genes: k141_13_88 or k141_5_87

24. Guanylate kinase  GMPdATP (GK2), EC 2.7.4.8
   DATP + GMP <=> DADP + GDP  (cytosol)
   Genes: k141_14_137

25. GMP synthase (GMPS2), EC 6.3.5.2
   ATP + L-Glutamine + H2O + Xanthosine 5'-phosphate => AMP + L-Glutamate + GMP + 2 H+ + Diphosphate  (cytosol)
   Genes: k141_13_88 or k141_5_87

26. Orotidine-5'-phosphate decarboxylase (OMPDC), EC 4.1.1.23
   H+ + Orotidine 5'-phosphate => CO2 + UMP  (cytosol)
   Genes: k141_13_168 or k141_13_171 or k141_14_138

27. Phosphoribosylaminoimidazolesuccinocarboxamide synthase (PRASCSi), EC 6.3.2.6
   5-amino-1-(5-phospho-D-ribosyl)imidazole-4-carboxylate + L-Aspartate + ATP => (S)-2-[5-Amino-1-(5-phospho-D-ribosyl)imidazole-4-carboxamido]succinate + ADP + H+ + Phosphate  (cytosol)
   Genes: k141_14_151

28. YUMP synthetase (YUMPS)
   Alpha-D-Ribose 5-phosphate + Uracil <=> H2O + Pseudouridine 5 phosphate  (cytosol)
   Genes: k141_13_219 or k141_14_199 or k141_18_31 or (k141_13_219 and k141_23_86)

29. MNXR70450 (BARB)
   H2O + NAD+ + Uracil <=> Barbiturate + H+ + NADH  (cytosol)